Pathway: Biotin metabolism - Corynebacterium pseudotuberculosis CIP 52.97
KEGG pathway coi00780
Organism: Corynebacterium pseudotuberculosis CIP 52.97 (Prokaryotes > Bacteria > Actinomycetota > Corynebacterium)
Genes are placed on KEGG's reference pathway by orthology. The organism may not use every step.
Class: Metabolism > Metabolism of cofactors and vitamins

Biotin (vitamin H or vitamin B7) is the essential cofactor of biotin-dependent carboxylases, such as pyruvate carboxylase and acetyl-CoA carboxylase. Mammals cannot synthesize biotin, while in bacteria, fungi, and plants it is synthesized from pimelate thioester through different pathways. In E. coli and many organisms, pimelate thioester is derived from malonyl-ACP. The pathway starts with the methylation to malonyl-ACP methyl ester, followed by the fatty acid chain elongation cycle to form pimeloyl-ACP methyl ester, which is then demethylated to form pimeloyl-ACP. Pimeloyl-ACP is converted to biotin through the final four steps in the biotin bicyclic ring assembly, which are conserved among biotin-producing organisms. In B. subtilis, biotin is derived from pimeloyl-ACP formed by oxidative cleavage of long-chain acyl-ACPs. Some bacteria synthesize biotin from pimeloyl-CoA derived from pimelate. Biotin is covalently attached to biotin-dependent carboxylase by biotin protein ligase, also known as holocarboxylase synthase in mammals, to form an active holocarboxylase. After degradation of the biotinylated carboxylase into biocytin, it is further degraded by biotinidase to release free biotin, which is recycled in holocarboxylase synthesis. Biotin is catabolized by beta-oxidation of the valeric acid side chain or oxidation of sulfur in the heterocyclic ring.

[Biotin biosynthesis, pimeloyl-ACP/CoA => biotin (module M00123, complete in this genome)]
Step 1: Pimeloyl-[acyl-carrier protein] => 8-Amino-7-oxononanoate. Pimeloyl-[acyl-carrier protein] + L-Alanine <=> 8-Amino-7-oxononanoate + Acyl-carrier protein + CO2 (R10124, EC 2.3.1.47). Catalysed by 8-amino-7-oxononanoate synthase: CPCIP5297_06115.
Step 2: New starting compound: Pimeloyl-CoA => 8-Amino-7-oxononanoate. Pimeloyl-CoA + L-Alanine <=> 8-Amino-7-oxononanoate + CoA + CO2 (R03210, EC 2.3.1.47). Catalysed by 8-amino-7-oxononanoate synthase: CPCIP5297_06115.
Step 3: 8-Amino-7-oxononanoate => 7,8-Diaminononanoate. S-Adenosyl-L-methionine + 8-Amino-7-oxononanoate <=> S-Adenosyl-4-methylthio-2-oxobutanoate + 7,8-Diaminononanoate (R03231, EC 2.6.1.62). Catalysed by adenosylmethionine---8-amino-7-oxononanoate aminotransferase: CPCIP5297_05095.
Step 4: 7,8-Diaminononanoate => Dethiobiotin. ATP + 7,8-Diaminononanoate + CO2 <=> ADP + Orthophosphate + Dethiobiotin (R03182, EC 6.3.3.3). Catalysed by dethiobiotin synthetase: CPCIP5297_05085, bioD (CPCIP5297_05100).
Step 5: Dethiobiotin => Biotin. Dethiobiotin + Sulfur donor + 2 S-Adenosyl-L-methionine + 2 e- + 2 H+ <=> Biotin + 2 L-Methionine + 2 5'-Deoxyadenosine (R01078, EC 2.8.1.6). Catalysed by biotin synthase: bioB (CPCIP5297_00365), bioB (CPCIP5297_04725).

[Further reactions]
- Pimelate => Pimeloyl-CoA. ATP + Pimelate + CoA <=> AMP + Diphosphate + Pimeloyl-CoA (R03209, EC 6.2.1.14). Catalysed by 6-carboxyhexanoate--CoA ligase: CPCIP5297_06110.
- 8-Amino-7-(carboxyamino)nonanoate => Dethiobiotin. 8-Amino-7-(carboxyamino)nonanoate + ATP <=> Dethiobiotin + ADP + Orthophosphate (R12934, EC 6.3.3.3). Catalysed by dethiobiotin synthetase: CPCIP5297_05085, bioD.
- Biotin => Biotinyl-5'-AMP. ATP + Biotin <=> Diphosphate + Biotinyl-5'-AMP (R01074, EC 6.3.4.15). Catalysed by BirA family transcriptional regulator, biotin operon repressor / biotin---[acetyl-CoA-carboxylase] ligase: CPCIP5297_02620.
- Biotinyl-5'-AMP => Holo-[carboxylase]. Biotinyl-5'-AMP + Apo-[carboxylase] <=> AMP + Holo-[carboxylase] (R05145, EC 6.3.4.15). Catalysed by BirA family transcriptional regulator, biotin operon repressor / biotin---[acetyl-CoA-carboxylase] ligase: CPCIP5297_02620.

[Compounds on the reference map, across all species]
L-Lysine; Urea; Biotin; Acyl-[acyl-carrier protein]; 7,8-Diaminononanoate; Pimeloyl-CoA; 8-Amino-7-oxononanoate; Malonyl-[acyl-carrier protein]; Biotinyl-CoA; Dethiobiotin; Pimelate; Biocytin; Biotinyl-5'-AMP; Holo-[carboxylase]; Malonyl-[acp] methyl ester; Pimeloyl-[acyl-carrier protein]; Pimeloyl-[acyl-carrier protein] methyl ester; 3-Ketoglutaryl-[acp] methyl ester; 3-Hydroxyglutaryl-[acp] methyl ester; Enoylglutaryl-[acp] methyl ester; Glutaryl-[acp] methyl ester; 3-Ketopimeloyl-[acp] methyl ester; 3-Hydroxypimeloyl-[acp] methyl ester; Enoylpimeloyl-[acp] methyl ester; Bisnorbiotin; Tetranorbiotin; Biotin sulfoxide; Biotin sulfone

[Modules complete in this genome]
- Biotin biosynthesis, pimeloyl-ACP/CoA => biotin (M00123)
- Biotin biosynthesis, BioW pathway, pimelate => pimeloyl-CoA => biotin (M00577)
